Alanine and aspartate metabolism in Enterococcus raffinosus NBRC 100492
Subsystem of AGORA2 Enterococcus raffinosus NBRC 100492, a genome-scale metabolic model of Enterococcus raffinosus NBRC 100492, version 2.01. It holds 7 reactions and 11 genes.

1. Alanine dehydrogenase (EC 1.4.1.1)
   L-alanine + H2O + NAD+ <-> H+ + NADH + Ammonium + Pyruvate  (cytosol)
   Genes: ER1_RS08640 or ER1_RS12440

2. Alanine Racemase, EC 5.1.1.1
   L-alanine <-> D-alanine  (cytosol)
   Genes: ER1_RS02515

3. D-alanine--D-alanine ligase (EC 6.3.2.4)
   2 D-alanine + ATP -> ADP + D-Alanyl-D-alanine + H+ + phosphate  (cytosol)

4. L-Asparagine Amidohydrolase / Cyanoamino Acid Metabolism / Nitrogen Metabolism Ec:3.5.1.1 Ec:3.5.1.38
   L-asparagine + H2O -> L-aspartate + Ammonium  (cytosol)
   Genes: ER1_RS16070

5. Argininosuccinate Synthase, EC 6.3.4.5
   L-aspartate + ATP + L-citrulline -> AMP + N(omega)-(L-Arginino)succinate + H+ + Diphosphate  (cytosol)
   Genes: ER1_RS14605

6. Argininosuccinate Lyase, EC 4.3.2.1
   N(omega)-(L-Arginino)succinate <-> L-arginine + Fumarate  (cytosol)
   Genes: ER1_RS14610

7. Aspartate Transaminase, EC 2.6.1.1
   2-Oxoglutarate + L-aspartate <-> L-glutamate + Oxaloacetate  (cytosol)
   Genes: ER1_RS16840 or ER1_RS11330 or ER1_RS01165 or ER1_RS08470 or ER1_RS08995

Genes: ER1_RS08640, ER1_RS12440, ER1_RS02515, ER1_RS14610, ER1_RS14605, ER1_RS16840, ER1_RS11330, ER1_RS01165, ER1_RS08470, ER1_RS08995, ER1_RS16070